790_or_mb1_mdr_rdr_dp_mb2_lib_bz_fix (JorgeAEP/JorgeEspejel_MasterThesis): Transport, extracellular
Organism: an organism or community that the file does not name
32 reactions and 18 genes.
The model file names no subsystems; reactions are grouped by the subsystem or pathway that their identifiers have in BiGG, VMH, KEGG or MetaCyc, so a group may be only a fragment of its pathway.

- 4-Aminobutanoate [extracellular space] + H+ [extracellular space] -> 4-Aminobutanoate [cytosol] + H+ [cytosol]. 4 aminobutyrate reversible transport in via proton symport, encoded by COMOFD_03292. Rhea 28915, 28916; MetaNetX MNXR94994.
- Acetaldehyde [extracellular space] <-> Acetaldehyde [cytosol]. Acetaldehyde reversible transport, spontaneous (no gene). MetaNetX MNXR95212.
- N-Acetyl-L-glutamate [cytosol] <-> N-Acetyl-L-glutamate [extracellular space]. Transport of N-Acetyl-L-Glutamate, Diffusion, no gene assigned.
- 2-Oxoglutarate [extracellular space] + H+ [extracellular space] -> 2-Oxoglutarate [cytosol] + H+ [cytosol]. 2 oxoglutarate reversible transport via symport, encoded by COMOFD_03602. Rhea 29011, 29012; MetaNetX MNXR95661.
- L-Alanine [extracellular space] + Sodium [extracellular space] -> L-Alanine [cytosol] + Sodium [cytosol]. Alanine-Sodium symporter, encoded by COMOFD_00055. Rhea 29283, 29284; MetaNetX MNXR95692.
- L-Asparagine [extracellular space] + Sodium [extracellular space] -> L-Asparagine [cytosol] + Sodium [cytosol]. L-asparagine transport in via sodium symport, encoded by COMOFD_00055. MetaNetX MNXR96057.
- Benzoate [extracellular space] <-> Benzoate [cytosol]. Benzoate transport (diffusion), spontaneous (no gene). Rhea 32811, 32812; MetaNetX MNXR96370.
- Choline [extracellular space] + H+ [extracellular space] -> Choline [cytosol] + H+ [cytosol]. Choline transport via proton symport, encoded by COMOFD_00435. Rhea 28843, 28844; MetaNetX MNXR96692.
- CO2 [extracellular space] <-> CO2 [cytosol]. CO2 transporter via diffusion, spontaneous (no gene). MetaNetX MNXR96810.
- L-Cysteine [extracellular space] + H+ [extracellular space] -> L-Cysteine [cytosol] + H+ [cytosol]. L cysteine reversible transport via proton symport, encoded by COMOFD_05216. MetaNetX MNXR97027.
- Deoxyadenosine [extracellular space] + H+ [extracellular space] -> Deoxyadenosine [cytosol] + H+ [cytosol]. Deoxyadenosine transport in via proton symport, encoded by COMOFD_01682. Rhea 29979, 29980; MetaNetX MNXR97080.
- H+ [extracellular space] + D-Lactate [extracellular space] -> H+ [cytosol] + D-Lactate [cytosol]. D lactate transport via proton symport, encoded by COMOFD_01045. MetaNetX MNXR97838.
- Fe2+ [extracellular space] -> Fe2+ [cytosol]. Iron  II  transport, encoded by COMOFD_00349 or COMOFD_02217 or COMOFD_04227. Rhea 28486, 28487; MetaNetX MNXR99505.
- D-Fructose [extracellular space] + Phosphoenolpyruvate [cytosol] -> D-Fructose 6-phosphate [cytosol] + Pyruvate [cytosol]. Fructose transport via PEP:Pyr PTS (f6p generating), encoded by COMOFD_00172. MetaNetX MNXR99662.
- Fumarate [extracellular space] + 2 H+ [extracellular space] -> Fumarate [cytosol] + 2 H+ [cytosol]. Fumarate transport via proton symport (2 H), encoded by COMOFD_01878. Rhea 29331, 29332; MetaNetX MNXR99711.
- Glycine [extracellular space] + Sodium [extracellular space] -> Glycine [cytosol] + Sodium [cytosol]. Glycine transport via sodium symport, encoded by COMOFD_00055. MetaNetX MNXR100351.
- Guanosine [extracellular space] + H+ [extracellular space] -> Guanosine [cytosol] + H+ [cytosol]. Guanosine transport in via proton symport, encoded by COMOFD_01682. MetaNetX MNXR100434.
- Guanine [extracellular space] <-> Guanine [cytosol]. Guanine transport, encoded by COMOFD_01019. MetaNetX MNXR100465.
- H2O [extracellular space] <-> H2O [cytosol]. H2O transport via diffusion, spontaneous (no gene). Rhea 29667, 29668; MetaNetX MNXR98641.
- H+ [extracellular space] + Potassium [extracellular space] -> H+ [cytosol] + Potassium [cytosol]. Potassium reversible transport  via proton symport, encoded by COMOFD_03070. Rhea 28490, 28491; MetaNetX MNXR100951.
- H+ [extracellular space] + L-Lactate [extracellular space] -> H+ [cytosol] + L-Lactate [cytosol]. L lactate reversible transport via proton symport, encoded by COMOFD_01045. Rhea 29415, 29416; MetaNetX MNXR101277.
- 2 H+ [extracellular space] + L-Malate [extracellular space] -> 2 H+ [cytosol] + L-Malate [cytosol]. Malate transport via proton symport (2 H), encoded by COMOFD_01878. Rhea 29339, 29340; MetaNetX MNXR101370.
- H+ [extracellular space] + Sodium [cytosol] -> H+ [cytosol] + Sodium [extracellular space]. Sodium proton antiporter  HNA is 11, encoded by COMOFD_02529. Rhea 29419, 29420; MetaNetX MNXR101803.
- Nitric oxide [extracellular space] <-> Nitric oxide [cytosol]. NO transport (diffusion), no gene assigned. MetaNetX MNXR101998.
- H+ [extracellular space] + L-Proline [extracellular space] -> H+ [cytosol] + L-Proline [cytosol]. L proline reversible transport via proton symport, encoded by COMOFD_02407 or COMOFD_02938. Rhea 28963, 28964; MetaNetX MNXR103211.
- Ornithine [cytosol] + Putrescine [extracellular space] <-> Ornithine [extracellular space] + Putrescine [cytosol]. Putrescine/ornithine antiporter, no gene assigned. Rhea 28827, 28828; MetaNetX MNXR103336.
- Pyridoxine [extracellular space] <-> Pyridoxine [cytosol]. Pyridoxine transport via diffusion, no gene assigned. Rhea 28470, 28471; MetaNetX MNXR103364.
- H+ [extracellular space] + Spermidine [cytosol] -> H+ [cytosol] + Spermidine [extracellular space]. Spermidine transport in via proton antiport, encoded by COMOFD_04898. Rhea 28735, 28736; MetaNetX MNXR104497.
- Thymine [extracellular space] <-> Thymine [cytosol]. Thymine reversible transport via facilated diffusion, encoded by COMOFD_01019. MetaNetX MNXR104853.
- Uracil [extracellular space] <-> Uracil [cytosol]. Uracil transport via facilated diffusion, encoded by COMOFD_01019. Rhea 27318, 27319; MetaNetX MNXR105147.
- H+ [extracellular space] + Xanthosine [extracellular space] -> H+ [cytosol] + Xanthosine [cytosol]. Xanthosine transport in via proton symport, encoded by COMOFD_01682. Rhea 28939, 28940; MetaNetX MNXR105246.
- D-Xylose [extracellular space] <-> D-Xylose [cytosol]. D xylose reversible transport, no gene assigned. MetaNetX MNXR105270.

Genes: COMOFD_03292, COMOFD_03602, COMOFD_00055, COMOFD_00435, COMOFD_05216, COMOFD_01682, COMOFD_01045, COMOFD_00349, COMOFD_02217, COMOFD_04227, COMOFD_00172, COMOFD_01878, COMOFD_01019, COMOFD_03070, COMOFD_02529, COMOFD_02407, COMOFD_02938, COMOFD_04898